One subsystem of AGORA2 Salmonella enterica subsp enterica serovar Muenchen str 08 1125, a genome-scale metabolic model of Salmonella enterica subsp enterica serovar Muenchen str 08 1125, version 2.01: 3 reactions and 9 genes.

- 2 proton + 2 superoxide → Hydrogen peroxide + O2 in the cytosol. Superoxide Dismutase (EC 1.15.1.1), encoded by L098_RS00720 or (L098_RS14565 or WP_000007294.1) or L098_RS14520 or WP_000122632.1.
- Hydrogen peroxide + Reduced thioredoxin → 2 Water + Oxidized thioredoxin in the cytosol. hydrogen peroxide reductase (thioredoxin) (EC 1.11.1.7), encoded by L098_RS05115.
- 2 Hydrogen peroxide → 2 Water + O2 in the cytosol. Hydrogen-Peroxide:Hydrogen-Peroxide Oxidoreductase Ec:1.11.1.6, encoded by (L098_RS15120 or WP_000019105.1 or L098_RS00975) or (WP_000019105.1 or L098_RS00975 or L098_RS15120).

Subsystem: ROS detoxification